Pathway: Monobactam biosynthesis - Winmispira thermophila DSM 6578
KEGG pathway stq00261
Organism: Winmispira thermophila DSM 6578 (Prokaryotes > Bacteria > Spirochaetota > Winmispira)
The steps and any description are KEGG's general ones. This genome's genes are matched to them by orthology.
Class: Metabolism > Biosynthesis of other secondary metabolites

Reactions
* L-Aspartate => 4-Phospho-L-aspartate. ATP + L-Aspartate <=> ADP + 4-Phospho-L-aspartate (R00480, EC 2.7.2.4). Catalysed by aspartate kinase: Spith_0053, Spith_0568.
* Sulfate => Adenylyl sulfate. ATP + Sulfate <=> Diphosphate + Adenylyl sulfate (R00529, EC 2.7.7.4). Catalysed by bifunctional enzyme CysN/CysC: Spith_1677; sulfate adenylyltransferase subunit 2: Spith_1678.
* Pyruvate + L-Aspartate 4-semialdehyde => (2S,4S)-4-Hydroxy-2,3,4,5-tetrahydrodipicolinate. L-Aspartate 4-semialdehyde + Pyruvate <=> (2S,4S)-4-Hydroxy-2,3,4,5-tetrahydrodipicolinate + H2O (R10147, EC 4.3.3.7). Catalysed by 4-hydroxy-tetrahydrodipicolinate synthase: Spith_1305.
* (2S,4S)-4-Hydroxy-2,3,4,5-tetrahydrodipicolinate => 2,3,4,5-Tetrahydrodipicolinate. 2,3,4,5-Tetrahydrodipicolinate + NAD+ + H2O <=> (2S,4S)-4-Hydroxy-2,3,4,5-tetrahydrodipicolinate + NADH + H+ (R04198, EC 1.17.1.8). Catalysed by 4-hydroxy-tetrahydrodipicolinate reductase: Spith_1304.
* (2S,4S)-4-Hydroxy-2,3,4,5-tetrahydrodipicolinate => 2,3,4,5-Tetrahydrodipicolinate. 2,3,4,5-Tetrahydrodipicolinate + NADP+ + H2O <=> (2S,4S)-4-Hydroxy-2,3,4,5-tetrahydrodipicolinate + NADPH + H+ (R04199, EC 1.17.1.8). Catalysed by 4-hydroxy-tetrahydrodipicolinate reductase: Spith_1304.

Other genes on the map
* Spith_1966: aspartate-semialdehyde dehydrogenase [K00133; EC 1.2.1.11]
